A KEGG organism pathway
Organism: Oenococcus sicerae (Prokaryotes > Bacteria > Bacilli > Oenococcus)
The steps and any description are KEGG's general ones. This genome's genes are matched to them by orthology.
Only part of this genome's gene assignments is listed here.

[Reaction sequence 1]
Step 1: D-Glucose 1-phosphate => dTDP-glucose. dTTP + D-Glucose 1-phosphate <=> Diphosphate + dTDP-glucose (R02328, EC 2.7.7.24). Catalysed by glucose-1-phosphate thymidylyltransferase: rfbA (DLJ48_01440).
Step 2: dTDP-glucose => dTDP-4-oxo-6-deoxy-D-glucose. dTDP-glucose <=> dTDP-4-oxo-6-deoxy-D-glucose + H2O (R06513, EC 4.2.1.46). Catalysed by dTDP-glucose 4,6-dehydratase: rfbB (DLJ48_01430).
Step 3: dTDP-4-oxo-6-deoxy-D-glucose <=> dTDP-4-dehydro-beta-L-rhamnose (R06514, EC 5.1.3.13). Catalysed by dTDP-4-dehydrorhamnose 3,5-epimerase: rfbC (DLJ48_01435), DLJ48_05335.
Step 4: dTDP-4-dehydro-beta-L-rhamnose => dTDP-L-rhamnose. dTDP-L-rhamnose + NADP+ <=> dTDP-4-dehydro-beta-L-rhamnose + NADPH + H+ (R02777, EC 1.1.1.133). Catalysed by dTDP-4-dehydrorhamnose reductase: rfbD (DLJ48_01420).

[Reaction sequence 2]
Step 1: alpha-D-Glucose => alpha-D-Glucose 6-phosphate. ATP + alpha-D-Glucose <=> ADP + alpha-D-Glucose 6-phosphate (R01786, EC 2.7.1.2). Catalysed by glucokinase: DLJ48_07280.
Step 2: alpha-D-Glucose 6-phosphate => D-Glucose 1-phosphate. D-Glucose 1-phosphate <=> alpha-D-Glucose 6-phosphate (R00959, EC 5.4.2.2). Catalysed by phosphoglucomutase: DLJ48_04730.
Step 3: D-Glucose 1-phosphate => UDP-glucose. UTP + D-Glucose 1-phosphate <=> Diphosphate + UDP-glucose (R00289, EC 2.7.7.9). Catalysed by UTP--glucose-1-phosphate uridylyltransferase: galU (DLJ48_05450).

[Reaction sequence 3]
Step 1: alpha-D-Galactose => alpha-D-Galactose 1-phosphate. ATP + alpha-D-Galactose <=> ADP + alpha-D-Galactose 1-phosphate (R01092, EC 2.7.1.6). Catalysed by galactokinase: DLJ48_04560.
Step 2: alpha-D-Galactose 1-phosphate => UDP-alpha-D-galactose. UDP-glucose + alpha-D-Galactose 1-phosphate <=> D-Glucose 1-phosphate + UDP-alpha-D-galactose (R00955, EC 2.7.7.12). Catalysed by UDPglucose--hexose-1-phosphate uridylyltransferase: DLJ48_04555.

[Reaction sequence 4]
Step 1: UDP-glucose <=> UDP-alpha-D-galactose (R00291, EC 5.1.3.2). Catalysed by UDP-glucose 4-epimerase: galE (DLJ48_01190).
Step 2: UDP-alpha-D-galactose <=> UDP-alpha-D-galactofuranose (R00505, EC 5.4.99.9). Catalysed by UDP-galactopyranose mutase: glf (DLJ48_03115).

[Further reactions]
D-Fructose 6-phosphate => D-Glucosamine 6-phosphate. L-Glutamine + D-Fructose 6-phosphate <=> L-Glutamate + D-Glucosamine 6-phosphate (R00768, EC 2.6.1.16). Catalysed by glutamine---fructose-6-phosphate transaminase (isomerizing): glmS (DLJ48_05815).
UDP-N-acetyl-3-(1-carboxyvinyl)-D-glucosamine => UDP-N-acetylmuramate. UDP-N-acetylmuramate + NAD+ <=> UDP-N-acetyl-3-(1-carboxyvinyl)-D-glucosamine + NADH + H+ (R03191, EC 1.3.1.98). Catalysed by UDP-N-acetylmuramate dehydrogenase: murB (DLJ48_02650).
UDP-N-acetyl-3-(1-carboxyvinyl)-D-glucosamine => UDP-N-acetylmuramate. UDP-N-acetylmuramate + NADP+ <=> UDP-N-acetyl-3-(1-carboxyvinyl)-D-glucosamine + NADPH + H+ (R03192, EC 1.3.1.98). Catalysed by UDP-N-acetylmuramate dehydrogenase: murB.
D-Fructose 6-phosphate <=> D-Mannose 6-phosphate. D-Mannose 6-phosphate <=> D-Fructose 6-phosphate (R00772, EC 5.3.1.8). Catalysed by mannose-6-phosphate isomerase: manA (DLJ48_04395).
D-Arabinose 5-phosphate => 3-Deoxy-D-manno-octulosonate 8-phosphate. 3-Deoxy-D-manno-octulosonate 8-phosphate + Orthophosphate <=> Phosphoenolpyruvate + D-Arabinose 5-phosphate + H2O (R03254, EC 2.5.1.55). Catalysed by 2-dehydro-3-deoxyphosphooctonate aldolase (KDO 8-P synthase): kdsA (DLJ48_06245).
UDP-glucose => UDP-glucuronate. UDP-glucose + H2O + 2 NAD+ <=> UDP-glucuronate + 2 NADH + 2 H+ (R00286, EC 1.1.1.22). Catalysed by UDPglucose 6-dehydrogenase: DLJ48_03065.
alpha-D-Glucose 6-phosphate <=> D-Fructose 6-phosphate (R13199, EC 5.3.1.9). Catalysed by glucose-6-phosphate isomerase: DLJ48_05820.
UDP-L-arabinose <=> UDP-L-arabinofuranose (R09009, EC 5.4.99.9). Catalysed by UDP-galactopyranose mutase: glf.
D-Fructose => D-Fructose 6-phosphate. ATP + D-Fructose <=> ADP + D-Fructose 6-phosphate (R00760, EC 2.7.1.4). Catalysed by fructokinase: DLJ48_02870, DLJ48_08375.

Name of this pathway: Biosynthesis of nucleotide sugars - Oenococcus sicerae
KEGG pathway osi01250
Class: Pathway map

[Modules complete in this genome]
UDP-Glc biosynthesis, Glc => UDP-Glc (M00549)
UDP-Gal biosynthesis, Gal => UDP-Gal (M00554)
dTDP-L-Rha biosynthesis, Glc-1P => dTDP-L-Rha (M00793)
UDP-Galf biosynthesis, UDP-Glc => UDP-Galf (M01004)
